One subsystem of AOryzifermentans (Anna-cell/mimeco), a genome-scale metabolic model of an organism or community that the file does not name: 6 reactions and 1 gene.

- H+ + L-Tryptophan => CO2 + Tryptamine in the cytosol. L-Tryptophan decarboxy-lyase (EC 4.1.1.28, 4.1.1.105), encoded by WP_089179908.1.
- H+ + L-Phenylalanine => CO2 + Phenethylamine in the cytosol. L-phenylalanine carboxy-lyase (phenylethylamine-forming) (EC 4.1.1.28, 4.1.1.26, 4.1.1.27), encoded by WP_089179908.1.
- H+ + L-Tyrosine => CO2 + Tyramine in the cytosol. L-tyrosine carboxy-lyase (tyramine-forming) (EC 4.1.1.28, 4.1.1.25), encoded by WP_089179908.1.
- H+ + L-Dopa => CO2 + Dopamine in the cytosol. 3,4-Dihydroxy-L-phenylalanine carboxy-lyase (EC 4.1.1.28, 4.1.1.25), encoded by WP_089179908.1.
- H+ + 5-Hydroxy-L-tryptophan => CO2 + Serotonin in the cytosol. 5-Hydroxy-L-tryptophan decarboxy-lyase (EC 4.1.1.28, 4.1.1.26, 4.1.1.27), encoded by WP_089179908.1.
- H+ + 5-Hydroxykynurenine => CO2 + 5-Hydroxykynurenamine in the cytosol. 5-Hydroxykynurenamine decarboxy-lyase (EC 4.1.1.28, 4.1.1.26, 4.1.1.27), encoded by WP_089179908.1.

Subsystem: serotonin and melatonin biosynthesis